A KEGG organism pathway
Organism: Wolbachia endosymbiont of Brugia pahangi (Prokaryotes > Bacteria > Alphaproteobacteria > Wolbachia) (part 1 of 3)
Derived from the reference map by orthology, which does not show that the pathway is active here.

[Reaction sequence 1]
1) Acetyl-[acyl-carrier protein] + Malonyl-[acyl-carrier protein] <=> Acetoacetyl-[acp]. Acetyl-[acyl-carrier protein] + Malonyl-[acyl-carrier protein] <=> Acetoacetyl-[acp] + CO2 + Acyl-carrier protein (R04355, EC 2.3.1.179). Catalysed by 3-oxoacyl-[acyl-carrier-protein] synthase II: fabF (WBP_0881).
2) Acetoacetyl-[acp] <=> (3R)-3-Hydroxybutanoyl-[acyl-carrier protein]. (3R)-3-Hydroxybutanoyl-[acyl-carrier protein] + NADP+ <=> Acetoacetyl-[acp] + NADPH + H+ (R04533, EC 1.1.1.100). Catalysed by 3-oxoacyl-[acyl-carrier protein] reductase: fabG (WBP_0459).
3) (3R)-3-Hydroxybutanoyl-[acyl-carrier protein] <=> But-2-enoyl-[acyl-carrier protein]. (3R)-3-Hydroxybutanoyl-[acyl-carrier protein] <=> But-2-enoyl-[acyl-carrier protein] + H2O (R04428, EC 4.2.1.59). Catalysed by 3-hydroxyacyl-[acyl-carrier-protein] dehydratase: fabZ (WBP_0921).
4) But-2-enoyl-[acyl-carrier protein] <=> Butyryl-[acp]. Butyryl-[acp] + NAD+ <=> But-2-enoyl-[acyl-carrier protein] + NADH + H+ (R04429, EC 1.3.1.9). Catalysed by enoyl-[acyl-carrier protein] reductase I: WBP_0255; enoyl-[acyl-carrier protein] reductase II: WBP_0899. Alternatively: Butyryl-[acp] + NADP+ <=> But-2-enoyl-[acyl-carrier protein] + NADPH + H+ (R04430, EC 1.3.1.10). Catalysed by enoyl-[acyl-carrier protein] reductase I: WBP_0255.
5) Butyryl-[acp] + Malonyl-[acyl-carrier protein] <=> 3-Oxohexanoyl-[acp]. Butyryl-[acp] + Malonyl-[acyl-carrier protein] <=> 3-Oxohexanoyl-[acp] + CO2 + Acyl-carrier protein (R04952, EC 2.3.1.179). Catalysed by 3-oxoacyl-[acyl-carrier-protein] synthase II: fabF.
6) 3-Oxohexanoyl-[acp] <=> (3R)-3-Hydroxyhexanoyl-[acyl-carrier protein]. (3R)-3-Hydroxyhexanoyl-[acyl-carrier protein] + NADP+ <=> 3-Oxohexanoyl-[acp] + NADPH + H+ (R04953, EC 1.1.1.100). Catalysed by 3-oxoacyl-[acyl-carrier protein] reductase: fabG.
7) (3R)-3-Hydroxyhexanoyl-[acyl-carrier protein] <=> trans-Hex-2-enoyl-[acp]. (3R)-3-Hydroxyhexanoyl-[acyl-carrier protein] <=> trans-Hex-2-enoyl-[acp] + H2O (R04954, EC 4.2.1.59). Catalysed by 3-hydroxyacyl-[acyl-carrier-protein] dehydratase: fabZ.
8) trans-Hex-2-enoyl-[acp] <=> Hexanoyl-[acp]. Hexanoyl-[acp] + NAD+ <=> trans-Hex-2-enoyl-[acp] + NADH + H+ (R04955, EC 1.3.1.9). Catalysed by enoyl-[acyl-carrier protein] reductase I: WBP_0255; enoyl-[acyl-carrier protein] reductase II: WBP_0899. Alternatively: Hexanoyl-[acp] + NADP+ <=> trans-Hex-2-enoyl-[acp] + NADPH + H+ (R04956, EC 1.3.1.10). Catalysed by enoyl-[acyl-carrier protein] reductase I: WBP_0255.
9) Hexanoyl-[acp] + Malonyl-[acyl-carrier protein] <=> 3-Oxooctanoyl-[acp]. Hexanoyl-[acp] + Malonyl-[acyl-carrier protein] <=> 3-Oxooctanoyl-[acp] + CO2 + Acyl-carrier protein (R04957, EC 2.3.1.179). Catalysed by 3-oxoacyl-[acyl-carrier-protein] synthase II: fabF.
10) 3-Oxooctanoyl-[acp] <=> (3R)-3-Hydroxyoctanoyl-[acyl-carrier protein]. (3R)-3-Hydroxyoctanoyl-[acyl-carrier protein] + NADP+ <=> 3-Oxooctanoyl-[acp] + NADPH + H+ (R04536, EC 1.1.1.100). Catalysed by 3-oxoacyl-[acyl-carrier protein] reductase: fabG.
11) (3R)-3-Hydroxyoctanoyl-[acyl-carrier protein] <=> trans-Oct-2-enoyl-[acp]. (3R)-3-Hydroxyoctanoyl-[acyl-carrier protein] <=> trans-Oct-2-enoyl-[acp] + H2O (R04537, EC 4.2.1.59). Catalysed by 3-hydroxyacyl-[acyl-carrier-protein] dehydratase: fabZ.
12) trans-Oct-2-enoyl-[acp] <=> Octanoyl-[acp]. Octanoyl-[acp] + NAD+ <=> trans-Oct-2-enoyl-[acp] + NADH + H+ (R04958, EC 1.3.1.9). Catalysed by enoyl-[acyl-carrier protein] reductase I: WBP_0255; enoyl-[acyl-carrier protein] reductase II: WBP_0899. Alternatively: Octanoyl-[acp] + NADP+ <=> trans-Oct-2-enoyl-[acp] + NADPH + H+ (R04959, EC 1.3.1.10). Catalysed by enoyl-[acyl-carrier protein] reductase I: WBP_0255.
13) Octanoyl-[acp] + Malonyl-[acyl-carrier protein] <=> 3-Oxodecanoyl-[acp]. Octanoyl-[acp] + Malonyl-[acyl-carrier protein] <=> 3-Oxodecanoyl-[acp] + CO2 + Acyl-carrier protein (R04960, EC 2.3.1.179). Catalysed by 3-oxoacyl-[acyl-carrier-protein] synthase II: fabF.
14) 3-Oxodecanoyl-[acp] <=> (3R)-3-Hydroxydecanoyl-[acyl-carrier protein]. (3R)-3-Hydroxydecanoyl-[acyl-carrier protein] + NADP+ <=> 3-Oxodecanoyl-[acp] + NADPH (R04534, EC 1.1.1.100). Catalysed by 3-oxoacyl-[acyl-carrier protein] reductase: fabG.
15) (3R)-3-Hydroxydecanoyl-[acyl-carrier protein] <=> trans-Dec-2-enoyl-[acp]. (3R)-3-Hydroxydecanoyl-[acyl-carrier protein] <=> trans-Dec-2-enoyl-[acp] + H2O (R04535, EC 4.2.1.59). Catalysed by 3-hydroxyacyl-[acyl-carrier-protein] dehydratase: fabZ.
16) trans-Dec-2-enoyl-[acp] <=> Decanoyl-[acp]. Decanoyl-[acp] + NAD+ <=> trans-Dec-2-enoyl-[acp] + NADH + H+ (R04961, EC 1.3.1.9). Catalysed by enoyl-[acyl-carrier protein] reductase I: WBP_0255; enoyl-[acyl-carrier protein] reductase II: WBP_0899. Alternatively: Decanoyl-[acp] + NADP+ <=> trans-Dec-2-enoyl-[acp] + NADPH + H+ (R04962, EC 1.3.1.10). Catalysed by enoyl-[acyl-carrier protein] reductase I: WBP_0255.
17) Decanoyl-[acp] + Malonyl-[acyl-carrier protein] <=> 3-Oxododecanoyl-[acp]. Decanoyl-[acp] + Malonyl-[acyl-carrier protein] <=> 3-Oxododecanoyl-[acp] + CO2 + Acyl-carrier protein (R04963, EC 2.3.1.179). Catalysed by 3-oxoacyl-[acyl-carrier-protein] synthase II: fabF.
18) 3-Oxododecanoyl-[acp] <=> (3R)-3-Hydroxydodecanoyl-[acyl-carrier protein]. (3R)-3-Hydroxydodecanoyl-[acyl-carrier protein] + NADP+ <=> 3-Oxododecanoyl-[acp] + NADPH + H+ (R04964, EC 1.1.1.100). Catalysed by 3-oxoacyl-[acyl-carrier protein] reductase: fabG.
19) (3R)-3-Hydroxydodecanoyl-[acyl-carrier protein] <=> trans-Dodec-2-enoyl-[acp]. (3R)-3-Hydroxydodecanoyl-[acyl-carrier protein] <=> trans-Dodec-2-enoyl-[acp] + H2O (R04965, EC 4.2.1.59). Catalysed by 3-hydroxyacyl-[acyl-carrier-protein] dehydratase: fabZ.
20) trans-Dodec-2-enoyl-[acp] <=> Dodecanoyl-[acyl-carrier protein]. Dodecanoyl-[acyl-carrier protein] + NAD+ <=> trans-Dodec-2-enoyl-[acp] + NADH + H+ (R04724, EC 1.3.1.9). Catalysed by enoyl-[acyl-carrier protein] reductase I: WBP_0255; enoyl-[acyl-carrier protein] reductase II: WBP_0899. Alternatively: Dodecanoyl-[acyl-carrier protein] + NADP+ <=> trans-Dodec-2-enoyl-[acp] + NADPH + H+ (R04725, EC 1.3.1.10). Catalysed by enoyl-[acyl-carrier protein] reductase I: WBP_0255.
21) Dodecanoyl-[acyl-carrier protein] + Malonyl-[acyl-carrier protein] <=> 3-Oxotetradecanoyl-[acp]. Dodecanoyl-[acyl-carrier protein] + Malonyl-[acyl-carrier protein] <=> 3-Oxotetradecanoyl-[acp] + CO2 + Acyl-carrier protein (R04726, EC 2.3.1.179). Catalysed by 3-oxoacyl-[acyl-carrier-protein] synthase II: fabF.
22) 3-Oxotetradecanoyl-[acp] <=> (3R)-3-Hydroxytetradecanoyl-[acyl-carrier protein]. (3R)-3-Hydroxytetradecanoyl-[acyl-carrier protein] + NADP+ <=> 3-Oxotetradecanoyl-[acp] + NADPH + H+ (R04566, EC 1.1.1.100). Catalysed by 3-oxoacyl-[acyl-carrier protein] reductase: fabG.
23) (3R)-3-Hydroxytetradecanoyl-[acyl-carrier protein] <=> trans-Tetradec-2-enoyl-[acp]. (3R)-3-Hydroxytetradecanoyl-[acyl-carrier protein] <=> trans-Tetradec-2-enoyl-[acp] + H2O (R04568, EC 4.2.1.59). Catalysed by 3-hydroxyacyl-[acyl-carrier-protein] dehydratase: fabZ.
24) trans-Tetradec-2-enoyl-[acp] <=> Tetradecanoyl-[acp]. Tetradecanoyl-[acp] + NAD+ <=> trans-Tetradec-2-enoyl-[acp] + NADH + H+ (R04966, EC 1.3.1.9). Catalysed by enoyl-[acyl-carrier protein] reductase I: WBP_0255; enoyl-[acyl-carrier protein] reductase II: WBP_0899. Alternatively: Tetradecanoyl-[acp] + NADP+ <=> trans-Tetradec-2-enoyl-[acp] + NADPH + H+ (R04967, EC 1.3.1.10). Catalysed by enoyl-[acyl-carrier protein] reductase I: WBP_0255.
25) Tetradecanoyl-[acp] + Malonyl-[acyl-carrier protein] <=> 3-Oxohexadecanoyl-[acp]. Tetradecanoyl-[acp] + Malonyl-[acyl-carrier protein] <=> 3-Oxohexadecanoyl-[acp] + CO2 + Acyl-carrier protein (R04968, EC 2.3.1.179). Catalysed by 3-oxoacyl-[acyl-carrier-protein] synthase II: fabF.
26) 3-Oxohexadecanoyl-[acp] <=> (3R)-3-Hydroxypalmitoyl-[acyl-carrier protein]. (3R)-3-Hydroxypalmitoyl-[acyl-carrier protein] + NADP+ <=> 3-Oxohexadecanoyl-[acp] + NADPH + H+ (R04543, EC 1.1.1.100). Catalysed by 3-oxoacyl-[acyl-carrier protein] reductase: fabG.
27) (3R)-3-Hydroxypalmitoyl-[acyl-carrier protein] <=> trans-Hexadec-2-enoyl-[acp]. (3R)-3-Hydroxypalmitoyl-[acyl-carrier protein] <=> trans-Hexadec-2-enoyl-[acp] + H2O (R04544, EC 4.2.1.59). Catalysed by 3-hydroxyacyl-[acyl-carrier-protein] dehydratase: fabZ.
28) trans-Hexadec-2-enoyl-[acp] <=> Hexadecanoyl-[acp]. Hexadecanoyl-[acp] + NAD+ <=> trans-Hexadec-2-enoyl-[acp] + NADH + H+ (R04969, EC 1.3.1.9). Catalysed by enoyl-[acyl-carrier protein] reductase I: WBP_0255; enoyl-[acyl-carrier protein] reductase II: WBP_0899. Alternatively: Hexadecanoyl-[acp] + NADP+ <=> trans-Hexadec-2-enoyl-[acp] + NADPH + H+ (R04970, EC 1.3.1.10). Catalysed by enoyl-[acyl-carrier protein] reductase I: WBP_0255.

[Reaction sequence 2]
1) Acetyl-CoA + Oxaloacetate <=> Citrate. Citrate + CoA <=> Acetyl-CoA + H2O + Oxaloacetate (R00351, EC 2.3.3.1). Catalysed by citrate synthase: gltA (WBP_0877).
2) Citrate <=> Isocitrate. Citrate <=> cis-Aconitate + H2O (R01325, EC 4.2.1.3). Catalysed by aconitate hydratase A / 2-methylisocitrate dehydratase: acnA (WBP_0156). Then: Isocitrate <=> cis-Aconitate + H2O (R01900, EC 4.2.1.3). Catalysed by aconitate hydratase A / 2-methylisocitrate dehydratase: acnA. Alternatively: Citrate <=> Isocitrate (R01324, EC 4.2.1.3). Catalysed by aconitate hydratase A / 2-methylisocitrate dehydratase: acnA.
3) Isocitrate <=> 2-Oxoglutarate. Isocitrate + NADP+ <=> Oxalosuccinate + NADPH + H+ (R01899, EC 1.1.1.42). Catalysed by isocitrate dehydrogenase: icd (WBP_0398). Then: Oxalosuccinate <=> 2-Oxoglutarate + CO2 (R00268, EC 1.1.1.42). Catalysed by isocitrate dehydrogenase: icd. Alternatively: Isocitrate + NADP+ <=> 2-Oxoglutarate + CO2 + NADPH + H+ (R00267, EC 1.1.1.42). Catalysed by isocitrate dehydrogenase: icd.
4) 2-Oxoglutarate + Enzyme N6-(lipoyl)lysine => [Dihydrolipoyllysine-residue succinyltransferase] S-succinyldihydrolipoyllysine. 2-Oxoglutarate + Thiamin diphosphate <=> 3-Carboxy-1-hydroxypropyl-ThPP + CO2 (R00621, EC 1.2.4.2). Catalysed by 2-oxoglutarate dehydrogenase E1 component: WBP_0341. Then: 3-Carboxy-1-hydroxypropyl-ThPP + Enzyme N6-(lipoyl)lysine <=> [Dihydrolipoyllysine-residue succinyltransferase] S-succinyldihydrolipoyllysine + Thiamin diphosphate (R03316, EC 1.2.4.2). Catalysed by 2-oxoglutarate dehydrogenase E1 component: WBP_0341. Alternatively: 2-Oxoglutarate + Enzyme N6-(lipoyl)lysine <=> [Dihydrolipoyllysine-residue succinyltransferase] S-succinyldihydrolipoyllysine + CO2 (R01700, EC 1.2.4.2). Catalysed by 2-oxoglutarate dehydrogenase E1 component: WBP_0341.
5) [Dihydrolipoyllysine-residue succinyltransferase] S-succinyldihydrolipoyllysine => Succinyl-CoA + Enzyme N6-(dihydrolipoyl)lysine. Succinyl-CoA + Enzyme N6-(dihydrolipoyl)lysine <=> CoA + [Dihydrolipoyllysine-residue succinyltransferase] S-succinyldihydrolipoyllysine (R02570, EC 2.3.1.61). Catalysed by 2-oxoglutarate dehydrogenase E2 component (dihydrolipoamide succinyltransferase): sucB (WBP_0924).
6) Enzyme N6-(dihydrolipoyl)lysine <=> Enzyme N6-(lipoyl)lysine. Enzyme N6-(dihydrolipoyl)lysine + NAD+ <=> Enzyme N6-(lipoyl)lysine + NADH + H+ (R07618, EC 1.8.1.4). Catalysed by dihydrolipoyl dehydrogenase: WBP_0129, WBP_0131.
7) Succinyl-CoA <=> Succinate. ATP + Succinate + CoA <=> ADP + Orthophosphate + Succinyl-CoA (R00405, EC 6.2.1.5). Catalysed by succinyl-CoA synthetase alpha subunit: sucD (WBP_0189); succinyl-CoA synthetase beta subunit: sucC (WBP_0188).
8) Succinate <=> Fumarate. Quinone + Succinate <=> Hydroquinone + Fumarate (R02164, EC 1.3.5.1). Catalysed by succinate dehydrogenase flavoprotein subunit: sdhA (WBP_0288); succinate dehydrogenase iron-sulfur subunit: WBP_0691; succinate dehydrogenase cytochrome b subunit: sdhC (WBP_0230); succinate dehydrogenase membrane anchor subunit: sdhD (WBP_0231).
9) Fumarate <=> (S)-Malate. (S)-Malate <=> Fumarate + H2O (R01082, EC 4.2.1.2). Catalysed by fumarate hydratase, class II: fumC (WBP_0209).
10) (S)-Malate <=> Oxaloacetate. (S)-Malate + NAD+ <=> Oxaloacetate + NADH + H+ (R00342, EC 1.1.1.37). Catalysed by malate dehydrogenase: mdh (WBP_0607).

[Reaction sequence 3]
1) 5-Phospho-alpha-D-ribose 1-diphosphate + L-Glutamine <=> 5-Phosphoribosylamine. 5-Phosphoribosylamine + Diphosphate + L-Glutamate <=> L-Glutamine + 5-Phospho-alpha-D-ribose 1-diphosphate + H2O (R01072, EC 2.4.2.14). Catalysed by amidophosphoribosyltransferase: purF (WBP_0593).
2) 5-Phosphoribosylamine <=> 5'-Phosphoribosylglycinamide. ATP + 5-Phosphoribosylamine + Glycine <=> ADP + Orthophosphate + 5'-Phosphoribosylglycinamide (R04144, EC 6.3.4.13). Catalysed by phosphoribosylamine---glycine ligase: purD (WBP_0264).
3) 5'-Phosphoribosylglycinamide <=> 5'-Phosphoribosyl-N-formylglycinamide. 10-Formyltetrahydrofolate + 5'-Phosphoribosylglycinamide <=> Tetrahydrofolate + 5'-Phosphoribosyl-N-formylglycinamide (R04325, EC 2.1.2.2). Catalysed by phosphoribosylglycinamide formyltransferase 1: purN (WBP_0326).
4) 5'-Phosphoribosyl-N-formylglycinamide <=> 2-(Formamido)-N1-(5'-phosphoribosyl)acetamidine. ATP + 5'-Phosphoribosyl-N-formylglycinamide + L-Glutamine + H2O <=> ADP + Orthophosphate + 2-(Formamido)-N1-(5'-phosphoribosyl)acetamidine + L-Glutamate (R04463, EC 6.3.5.3). Catalysed by phosphoribosylformylglycinamidine synthase subunit PurQ / glutaminase: WBP_0620; phosphoribosylformylglycinamidine synthase subunit PurSL: WBP_0573.
5) 2-(Formamido)-N1-(5'-phosphoribosyl)acetamidine <=> Aminoimidazole ribotide. ATP + 2-(Formamido)-N1-(5'-phosphoribosyl)acetamidine <=> ADP + Orthophosphate + Aminoimidazole ribotide (R04208, EC 6.3.3.1). Catalysed by phosphoribosylformylglycinamidine cyclo-ligase: purM (WBP_0626).
6) Aminoimidazole ribotide <=> 5-Carboxyamino-1-(5-phospho-D-ribosyl)imidazole. ATP + Aminoimidazole ribotide + HCO3- <=> ADP + Orthophosphate + 5-Carboxyamino-1-(5-phospho-D-ribosyl)imidazole (R07404, EC 6.3.4.18). Catalysed by 5-(carboxyamino)imidazole ribonucleotide synthase: purK (WBP_0047).
7) 5-Carboxyamino-1-(5-phospho-D-ribosyl)imidazole <=> 1-(5-Phospho-D-ribosyl)-5-amino-4-imidazolecarboxylate (R07405, EC 5.4.99.18). Catalysed by 5-(carboxyamino)imidazole ribonucleotide mutase: purE (WBP_0344).
8) 1-(5-Phospho-D-ribosyl)-5-amino-4-imidazolecarboxylate <=> 1-(5'-Phosphoribosyl)-5-amino-4-(N-succinocarboxamide)-imidazole. ATP + 1-(5-Phospho-D-ribosyl)-5-amino-4-imidazolecarboxylate + L-Aspartate <=> ADP + Orthophosphate + 1-(5'-Phosphoribosyl)-5-amino-4-(N-succinocarboxamide)-imidazole (R04591, EC 6.3.2.6). Catalysed by phosphoribosylaminoimidazole-succinocarboxamide synthase: purC (WBP_0625).
9) 1-(5'-Phosphoribosyl)-5-amino-4-(N-succinocarboxamide)-imidazole <=> 1-(5'-Phosphoribosyl)-5-amino-4-imidazolecarboxamide. 1-(5'-Phosphoribosyl)-5-amino-4-(N-succinocarboxamide)-imidazole <=> Fumarate + 1-(5'-Phosphoribosyl)-5-amino-4-imidazolecarboxamide (R04559, EC 4.3.2.2). Catalysed by adenylosuccinate lyase: purB (WBP_0212).
10) 1-(5'-Phosphoribosyl)-5-amino-4-imidazolecarboxamide <=> 1-(5'-Phosphoribosyl)-5-formamido-4-imidazolecarboxamide. 10-Formyltetrahydrofolate + 1-(5'-Phosphoribosyl)-5-amino-4-imidazolecarboxamide <=> Tetrahydrofolate + 1-(5'-Phosphoribosyl)-5-formamido-4-imidazolecarboxamide (R04560, EC 2.1.2.3). Catalysed by phosphoribosylaminoimidazolecarboxamide formyltransferase / IMP cyclohydrolase: purH (WBP_0336).
11) 1-(5'-Phosphoribosyl)-5-formamido-4-imidazolecarboxamide <=> IMP. IMP + H2O <=> 1-(5'-Phosphoribosyl)-5-formamido-4-imidazolecarboxamide (R01127, EC 3.5.4.10). Catalysed by phosphoribosylaminoimidazolecarboxamide formyltransferase / IMP cyclohydrolase: purH.

[Reaction sequence 4]
1) ADP <=> dADP. dADP + Thioredoxin disulfide + H2O <=> Thioredoxin + ADP (R02017, EC 1.17.4.1). Catalysed by ribonucleoside-diphosphate reductase alpha chain: WBP_0815; ribonucleoside-diphosphate reductase beta chain: WBP_0577.
2) dADP <=> dATP. ATP + dADP <=> ADP + dATP (R01137, EC 2.7.4.6). Catalysed by nucleoside-diphosphate kinase: WBP_0853.
3) New starting compound: GDP <=> dGDP. dGDP + Thioredoxin disulfide + H2O <=> GDP + Thioredoxin (R02019, EC 1.17.4.1). Catalysed by ribonucleoside-diphosphate reductase alpha chain: WBP_0815; ribonucleoside-diphosphate reductase beta chain: WBP_0577.
4) dGDP <=> dGTP. ATP + dGDP <=> ADP + dGTP (R01857, EC 2.7.4.6). Catalysed by nucleoside-diphosphate kinase: WBP_0853.
5) New starting compound: CDP <=> dCDP. dCDP + Thioredoxin disulfide + H2O <=> Thioredoxin + CDP (R02024, EC 1.17.4.1). Catalysed by ribonucleoside-diphosphate reductase alpha chain: WBP_0815; ribonucleoside-diphosphate reductase beta chain: WBP_0577.
6) dCDP <=> dCTP. ATP + dCDP <=> ADP + dCTP (R02326, EC 2.7.4.6). Catalysed by nucleoside-diphosphate kinase: WBP_0853.
7) New starting compound: UDP <=> dUDP. dUDP + Thioredoxin disulfide + H2O <=> Thioredoxin + UDP (R02018, EC 1.17.4.1). Catalysed by ribonucleoside-diphosphate reductase alpha chain: WBP_0815; ribonucleoside-diphosphate reductase beta chain: WBP_0577.
8) dUDP <=> dUTP. ATP + dUDP <=> ADP + dUTP (R02331, EC 2.7.4.6). Catalysed by nucleoside-diphosphate kinase: WBP_0853.

[Reaction sequence 5]
1) UDP <=> dUDP. Reaction R02018 (WBP_0815, WBP_0577), as in step 7 of reaction sequence 4.
2) dUDP <=> dUTP. Reaction R02331 (WBP_0853), as in step 8 of reaction sequence 4.
3) dUTP <=> dUMP. dUTP + H2O <=> dUMP + Diphosphate (R02100, EC 3.6.1.23). Catalysed by dUTP diphosphatase: dut (WBP_0410).
4) dUMP <=> dTMP. 5,10-Methylenetetrahydrofolate + dUMP + NADPH + H+ <=> Tetrahydrofolate + dTMP + NADP+ (R06613, EC 2.1.1.148). Catalysed by thymidylate synthase (FAD): thyX (WBP_0883).
5) dTMP <=> dTDP. ATP + dTMP <=> ADP + dTDP (R02094, EC 2.7.4.9). Catalysed by dTMP kinase: tmk (WBP_0657).
6) dTDP <=> dTTP. ATP + dTDP <=> ADP + dTTP (R02093, EC 2.7.4.6). Catalysed by nucleoside-diphosphate kinase: WBP_0853.

[Reaction sequence 6]
1) IMP <=> Xanthosine 5'-phosphate. IMP + NAD+ + H2O <=> Xanthosine 5'-phosphate + NADH + H+ (R01130, EC 1.1.1.205). Catalysed by IMP dehydrogenase: guaB (WBP_0180).
2) Xanthosine 5'-phosphate <=> GMP. ATP + Xanthosine 5'-phosphate + Ammonia <=> AMP + Diphosphate + GMP (R01230, EC 6.3.5.2). Catalysed by GMP synthase (glutamine-hydrolysing): guaA (WBP_0293). Alternatively: ATP + Xanthosine 5'-phosphate + L-Glutamine + H2O <=> AMP + Diphosphate + GMP + L-Glutamate (R01231, EC 6.3.5.2). Catalysed by GMP synthase (glutamine-hydrolysing): guaA.
3) GMP <=> GDP. ATP + GMP <=> ADP + GDP (R00332, EC 2.7.4.8). Catalysed by guanylate kinase: gmk (WBP_0104).
4) GDP <=> GTP. ATP + GDP <=> ADP + GTP (R00330, EC 2.7.4.6). Catalysed by nucleoside-diphosphate kinase: WBP_0853.

[Reaction sequence 7]
1) UMP <=> UDP. ATP + UMP <=> ADP + UDP (R00158, EC 2.7.4.22). Catalysed by uridylate kinase: pyrH (WBP_1053).
2) UDP <=> UTP. ATP + UDP <=> ADP + UTP (R00156, EC 2.7.4.6). Catalysed by nucleoside-diphosphate kinase: WBP_0853.
3) UTP <=> CTP. ATP + UTP + Ammonia <=> ADP + Orthophosphate + CTP (R00571, EC 6.3.4.2). Catalysed by CTP synthase: pyrG (WBP_0498). Alternatively: ATP + UTP + L-Glutamine + H2O <=> ADP + Orthophosphate + CTP + L-Glutamate (R00573, EC 6.3.4.2). Catalysed by CTP synthase: pyrG.
4) CTP <=> CDP. ATP + CDP <=> ADP + CTP (R00570, EC 2.7.4.6). Catalysed by nucleoside-diphosphate kinase: WBP_0853.

[Reaction sequence 8]
1) IMP <=> N6-(1,2-Dicarboxyethyl)-AMP. GTP + IMP + L-Aspartate <=> GDP + Orthophosphate + N6-(1,2-Dicarboxyethyl)-AMP (R01135, EC 6.3.4.4). Catalysed by adenylosuccinate synthase: purA (WBP_0571).
2) N6-(1,2-Dicarboxyethyl)-AMP <=> AMP. N6-(1,2-Dicarboxyethyl)-AMP <=> Fumarate + AMP (R01083, EC 4.3.2.2). Catalysed by adenylosuccinate lyase: purB.
3) AMP <=> ADP. ATP + AMP <=> 2 ADP (R00127, EC 2.7.4.3). Catalysed by adenylate kinase: WBP_0447.
4) ADP <=> ATP. ATP + NDP <=> ADP + Nucleoside triphosphate (R00331, EC 2.7.4.6). Catalysed by nucleoside-diphosphate kinase: WBP_0853.

[Reaction sequence 9]
1) Octanoyl-[acp] <=> [Lipoyl-carrier protein E2]-N6-octanoyl-L-lysine. Octanoyl-[acp] + Lipoyl-carrier protein E2 <=> [Lipoyl-carrier protein E2]-N6-octanoyl-L-lysine + Acyl-carrier protein (R12427, EC 2.3.1.181). Catalysed by lipoyl(octanoyl) transferase: lipB (WBP_0617).
2) [Lipoyl-carrier protein E2]-N6-octanoyl-L-lysine <=> Enzyme N6-(dihydrolipoyl)lysine. [Lipoyl-carrier protein E2]-N6-octanoyl-L-lysine + [Fe-S] cluster scaffold protein carrying a [4Fe-4S]2+ cluster + 2 S-Adenosyl-L-methionine + 2 Reduced [2Fe-2S] ferredoxin + 8 H+ <=> Enzyme N6-(dihydrolipoyl)lysine + [Fe-S] cluster scaffold protein + 2 Hydrogen sulfide + 4 Fe2+ + 2 L-Methionine + 2 5'-Deoxyadenosine + 2 Oxidized [2Fe-2S] ferredoxin (R12423, EC 2.8.1.8). Catalysed by lipoyl synthase: lipA (WBP_0468).
3) From the substrate of step 1: Octanoyl-[acp] <=> [Glycine cleavage system H]-N6-octanoyl-L-lysine. Octanoyl-[acp] + Glycine cleavage system H <=> [Glycine cleavage system H]-N6-octanoyl-L-lysine + Acyl-carrier protein (R12428, EC 2.3.1.181). Catalysed by lipoyl(octanoyl) transferase: lipB.
4) [Glycine cleavage system H]-N6-octanoyl-L-lysine <=> Dihydrolipoylprotein. [Glycine cleavage system H]-N6-octanoyl-L-lysine + [Fe-S] cluster scaffold protein carrying a [4Fe-4S]2+ cluster + 2 S-Adenosyl-L-methionine + 2 Reduced [2Fe-2S] ferredoxin + 8 H+ <=> Dihydrolipoylprotein + [Fe-S] cluster scaffold protein + 2 Hydrogen sulfide + 4 Fe2+ + 2 L-Methionine + 2 5'-Deoxyadenosine + 2 Oxidized [2Fe-2S] ferredoxin (R12424, EC 2.8.1.8). Catalysed by lipoyl synthase: lipA.

[Reaction sequence 10]
1) Phosphatidate <=> CDP-diacylglycerol. CTP + Phosphatidate <=> Diphosphate + CDP-diacylglycerol (R01799, EC 2.7.7.41). Catalysed by phosphatidate cytidylyltransferase: WBP_1050.
2) CDP-diacylglycerol <=> Phosphatidylserine. CDP-diacylglycerol + L-Serine <=> CMP + Phosphatidylserine (R01800, EC 2.7.8.8). Catalysed by CDP-diacylglycerol---serine O-phosphatidyltransferase: WBP_0315.
3) Phosphatidylserine <=> Phosphatidylethanolamine. Phosphatidylserine <=> Phosphatidylethanolamine + CO2 (R02055, EC 4.1.1.65). Catalysed by phosphatidylserine decarboxylase: WBP_0314.

[Reaction sequence 11]
1) L-Glutamate <=> gamma-L-Glutamyl-L-cysteine. ATP + L-Glutamate + L-Cysteine <=> ADP + Orthophosphate + gamma-L-Glutamyl-L-cysteine (R00894, EC 6.3.2.2). Catalysed by glutamate---cysteine ligase: gshA (WBP_0857).
2) gamma-L-Glutamyl-L-cysteine <=> Glutathione. ATP + gamma-L-Glutamyl-L-cysteine + Glycine <=> ADP + Orthophosphate + Glutathione (R00497, EC 6.3.2.3). Catalysed by glutathione synthase: gshB (WBP_0134).

[Reaction sequence 12]
1) (S)-Malate <=> Pyruvate + CO2. (S)-Malate + NADP+ <=> Pyruvate + CO2 + NADPH + H+ (R00216, EC 1.1.1.40). Catalysed by malate dehydrogenase (oxaloacetate-decarboxylating)(NADP+): WBP_0789.
2) Pyruvate <=> Phosphoenolpyruvate. ATP + Pyruvate + Orthophosphate <=> AMP + Phosphoenolpyruvate + Diphosphate (R00206, EC 2.7.9.1). Catalysed by pyruvate, orthophosphate dikinase: ppdK (WBP_0480).

[Reaction sequence 13]
1) L-Proline <=> (S)-1-Pyrroline-5-carboxylate. L-Proline + Quinone <=> (S)-1-Pyrroline-5-carboxylate + Hydroquinone (R01253, EC 1.5.5.2). Catalysed by RHH-type transcriptional regulator, proline utilization regulon repressor / proline dehydrogenase / delta 1-pyrroline-5-carboxylate dehydrogenase: WBP_0157.
2) (S)-1-Pyrroline-5-carboxylate <=> L-Glutamate 5-semialdehyde. L-Glutamate 5-semialdehyde <=> (S)-1-Pyrroline-5-carboxylate + H2O (R03314). Non-enzymatic.
3) L-Glutamate 5-semialdehyde <=> L-Glutamate. L-Glutamate 5-semialdehyde + NADP+ + H2O <=> L-Glutamate + NADPH + H+ (R13148, EC 1.2.1.88). Catalysed by RHH-type transcriptional regulator, proline utilization regulon repressor / proline dehydrogenase / delta 1-pyrroline-5-carboxylate dehydrogenase: WBP_0157.

[Reaction sequence 14 (genes listed for only part of it)]
1) CO2 + D-Ribulose 1,5-bisphosphate <=> 3-Phospho-D-glycerate. Reaction R00024. No gene is listed for this step.
2) 3-Phospho-D-glycerate <=> 3-Phospho-D-glyceroyl phosphate. ATP + 3-Phospho-D-glycerate <=> ADP + 3-Phospho-D-glyceroyl phosphate (R01512, EC 2.7.2.3). Catalysed by phosphoglycerate kinase: WBP_0802.
3) 3-Phospho-D-glyceroyl phosphate <=> D-Glyceraldehyde 3-phosphate. D-Glyceraldehyde 3-phosphate + Orthophosphate + NAD+ <=> 3-Phospho-D-glyceroyl phosphate + NADH + H+ (R01061, EC 1.2.1.12). Catalysed by glyceraldehyde 3-phosphate dehydrogenase (phosphorylating): gap (WBP_0517).
4) D-Glyceraldehyde 3-phosphate <=> Glycerone phosphate (R01015, EC 5.3.1.1). Catalysed by triosephosphate isomerase (TIM): tpiA (WBP_0340).
5) D-Glyceraldehyde 3-phosphate + Glycerone phosphate <=> D-Fructose 1,6-bisphosphate. D-Fructose 1,6-bisphosphate <=> Glycerone phosphate + D-Glyceraldehyde 3-phosphate (R01068, EC 4.1.2.13). Catalysed by fructose-bisphosphate aldolase, class I: WBP_0071.
6) D-Fructose 1,6-bisphosphate <=> D-Fructose 6-phosphate. D-Fructose 1,6-bisphosphate + H2O <=> D-Fructose 6-phosphate + Orthophosphate (R00762, EC 3.1.3.11). Catalysed by fructose-1,6-bisphosphatase II: glpX (WBP_0483).
7) D-Fructose 6-phosphate + D-Glyceraldehyde 3-phosphate <=> D-Erythrose 4-phosphate + D-Xylulose 5-phosphate (R01067, EC 2.2.1.1). Catalysed by transketolase: tkt (WBP_0774).
8) D-Erythrose 4-phosphate + Glycerone phosphate <=> Sedoheptulose 1,7-bisphosphate. Sedoheptulose 1,7-bisphosphate <=> Glycerone phosphate + D-Erythrose 4-phosphate (R01829, EC 4.1.2.13). Catalysed by fructose-bisphosphate aldolase, class I: WBP_0071.
9) From the product of step 7: D-Erythrose 4-phosphate + D-Fructose 6-phosphate <=> Sedoheptulose 7-phosphate + D-Glyceraldehyde 3-phosphate. Sedoheptulose 7-phosphate + D-Glyceraldehyde 3-phosphate <=> D-Erythrose 4-phosphate + D-Fructose 6-phosphate (R08575, EC 2.2.1.2). Catalysed by transaldolase: fsa (WBP_0804).
10) From the product of step 8: Sedoheptulose 1,7-bisphosphate <=> Sedoheptulose 7-phosphate. Reaction R01845. No gene is listed for this step.
11) Sedoheptulose 7-phosphate + D-Glyceraldehyde 3-phosphate <=> D-Ribose 5-phosphate + D-Xylulose 5-phosphate (R01641, EC 2.2.1.1). Catalysed by transketolase: tkt.

Name of this pathway: Metabolic pathways - Wolbachia endosymbiont of Brugia pahangi
KEGG pathway web01100
Class: Pathway map
